One subsystem of Lactobacillus_reuteri_CF48_3A_ (opencobra/cobratoolbox), a genome-scale metabolic model of Limosilactobacillus reuteri CF48-3A: 154 reactions and 18 genes.

1. 1,3-propanediol dehydrogenase, reversible
   3-Hydroxypropanal + H+ + NADH ⇌ Propane-1,3-diol + NAD+  (cytosol)
   Genes: 525341.3.peg.248

2. 14-methyl-hexa-decanoyl-ACP[acyl-carrier-protein] transferase
   CoA + 14-methyl-hexa-decanoyl-ACP ⇌ acyl carrier protein + fa12coa,Anteiso-C17:0 CoA Anteisoheptadecanoyl-CoA  (cytosol)
   Genes: 525341.3.peg.1445

3. 2-methylbutanoyl-CoA[acyl-carrier-protein] transferase
   2-methylbutanoyl-CoA(4-) + acyl carrier protein ⇌ CoA + 2-methylbutanoyl-ACP,2-methylbutyryl-ACP  (cytosol)
   Genes: 525341.3.peg.1445

4. 12-methyl-tetra-decanoyl-ACP[acyl-carrier-protein] transferase
   CoA + 12-methyl-tetra-decanoyl-ACP ⇌ acyl carrier protein + fa4coa,Anteiso-C15:0 CoA Anteisopentadecanoyl-CoA  (cytosol)
   Genes: 525341.3.peg.1445

5. 2-methylpropionyl-CoA[acyl-carrier-protein] transferase
   acyl carrier protein + isobutyryl-CoA(4-) ⇌ CoA + 2-methylpropionyl-ACP,isobutyryl-ACP  (cytosol)
   Genes: 525341.3.peg.1445

6. 14-methyl-pentadecanoyl-ACP[acyl-carrier-protein] transferase
   CoA + 14-methyl-pentadecanoyl-ACP ⇌ acyl carrier protein + fa6coa,Iso-C16:0 CoA Isohexadecanoyl-CoA  (cytosol)
   Genes: 525341.3.peg.1445

7. 15-methyl-hexa-decanoyl-ACP[acyl-carrier-protein] transferase
   CoA + 15-methyl-hexa-decanoyl-ACP ⇌ acyl carrier protein + fa11coa, Iso-C17:0 CoA Isoheptadecanoyl-CoA  (cytosol)
   Genes: 525341.3.peg.1445

8. 13-methyl-tetra-decanoyl-ACP[acyl-carrier-protein] transferase
   CoA + 13-methyl-tetra-decanoyl-ACP ⇌ acyl carrier protein + fa3coa,Iso-C15:0 CoA Isopentadecanoyl-CoA  (cytosol)
   Genes: 525341.3.peg.1445

9. 12-methyl-tridecanoyl-ACP[acyl-carrier-protein] transferase
   CoA + 12-methyl-tridecanoyl-ACP ⇌ acyl carrier protein + fa1coa,Iso-C14:0 CoA Isotetradecanoyl-CoA  (cytosol)
   Genes: 525341.3.peg.1445

10. 3-methylbutanoyl-CoA[acyl-carrier-protein] transferase
   acyl carrier protein + Isovaleryl-CoA ⇌ CoA + 3-methylbutanoyl-ACP,isovaleryl-ACP  (cytosol)
   Genes: 525341.3.peg.1445

11. hexadecanoyl-ACP[acyl-carrier-protein] transferase
   CoA + Palmitoyl-ACP (n-C16:0ACP) ⇌ acyl carrier protein + Palmitoyl-CoA (n-C16:0CoA)  (cytosol)
   Genes: 525341.3.peg.1445

12. stearyl-ACP[acyl-carrier-protein] transferase
   CoA + Octadecanoyl-ACP (n-C18:0ACP) ⇌ acyl carrier protein + Stearoyl-CoA (n-C18:0CoA)  (cytosol)
   Genes: 525341.3.peg.1445

13. tetradecanoyl-ACP[acyl-carrier-protein] transferase
   CoA + Myristoyl-ACP (n-C14:0ACP) ⇌ acyl carrier protein + Tetradecanoyl-CoA (n-C14:0CoA)  (cytosol)
   Genes: 525341.3.peg.1445

14. myristoyl-1-acylglycerol-3-phosphate O-acyltransferase
   Tetradecanoyl-CoA (n-C14:0CoA) + 1-tetradecanoyl-sn-glycerol 3-phosphate → CoA + 1,2-ditetradecanoyl-sn-glycerol 3-phosphate  (cytosol)
   Genes: 525341.3.peg.979

15. CDP-diacylglycerol synthetase (n-C14:0), EC 2.7.7.41
   H+ + 1,2-ditetradecanoyl-sn-glycerol 3-phosphate + CTP → Diphosphate + CDP-1,2-ditetradecanoylglycerol  (cytosol)
   Genes: 525341.3.peg.970

16. Phosphatidylglycerol synthase (n-C14:0)
   CDP-1,2-ditetradecanoylglycerol + Glycerol 3-phosphate → H+ + CMP + Phosphatidylglycerophosphate (ditetradecanoyl, n-C14:0)  (cytosol)
   Genes: 525341.3.peg.1512

17. phosphatidylglycerol phosphate phosphatase (n-C14:0)
   H2O + Phosphatidylglycerophosphate (ditetradecanoyl, n-C14:0) → phosphate + Phosphatidylglycerol (ditetradecanoyl, n-C14:0)  (cytosol)
   Genes: 525341.3.peg.1125

18. myristoyl-cardiolipin synthase
   2 Phosphatidylglycerol (ditetradecanoyl, n-C14:0) ⇌ Glycerol + cardiolipin (tetratetradecanoyl, n-C14:0)  (cytosol)
   Genes: 525341.3.peg.186 or 525341.3.peg.256

19. palmitoyl-cardiolipin synthase
   2 Phosphatidylglycerol (dihexadecanoyl, n-C16:0) ⇌ Glycerol + cardiolipin (tetrahexadecanoyl, n-C16:0)  (cytosol)
   Genes: 525341.3.peg.186 or 525341.3.peg.256

20. stearoyl-cardiolipin synthase
   2 Phosphatidylglycerol (dioctadecanoyl, n-C18:0) ⇌ Glycerol + cardiolipin (tetraoctadecanoyl, n-C18:0)  (cytosol)
   Genes: 525341.3.peg.186 or 525341.3.peg.256

21. anteisopentadecanoyl-cardiolipin synthase
   2 Phosphatidylglycerol (12-methyl-tetradecanoyl, anteiso-C15) ⇌ Glycerol + cardiolipin (12-methyl-tetradecanoyl, anteiso-C15)  (cytosol)
   Genes: 525341.3.peg.186 or 525341.3.peg.256

22. anteisoheptadecanoyl-cardiolipin synthase
   2 Phosphatidylglycerol (14-methyl-hexadecanoyl, anteiso-C17) ⇌ Glycerol + cardiolipin (14-methyl-hexadecanoyl, anteiso-C17)  (cytosol)
   Genes: 525341.3.peg.186 or 525341.3.peg.256

23. isotetradecanoyl-cardiolipin synthase
   2 Phosphatidylglycerol (12-methyltridecanoyl, iso-C14) ⇌ Glycerol + cardiolipin (12-methyl-tridecanoyl, iso-C14)  (cytosol)
   Genes: 525341.3.peg.186 or 525341.3.peg.256

24. isopentadecanoyl-cardiolipin synthase
   2 Phosphatidylglycerol (13-methyltetradecanoyl, iso-C15) ⇌ Glycerol + cardiolipin (13-methyl-tetradecanoyl, iso-C15)  (cytosol)
   Genes: 525341.3.peg.186 or 525341.3.peg.256

25. isohexadecanoyl-cardiolipin synthase
   2 Phosphatidylglycerol (14-methylpentadecanoyl, iso-C16) ⇌ Glycerol + cardiolipin (14-methyl-pentadecanoyl, iso-C16)  (cytosol)
   Genes: 525341.3.peg.186 or 525341.3.peg.256

26. isoheptadecanoyl-cardiolipin synthase
   2 Phosphatidylglycerol (15-methyl-hexadecanoyl, iso-C17) ⇌ Glycerol + cardiolipin (15-methyl-hexadecanoyl, iso-C17)  (cytosol)
   Genes: 525341.3.peg.186 or 525341.3.peg.256

27. Glycerol dehydrogenase, EC 1.1.1.6
   NAD+ + Glycerol → H+ + NADH + glycerone  (cytosol)
   Genes: 525341.3.peg.1

28. glycerol kinase, EC 2.7.1.30
   ATP + Glycerol → H+ + ADP + Glycerol 3-phosphate  (cytosol)
   Genes: 525341.3.peg.1236

29. glycerol-3-phosphate acyltransferase (C12:0), EC 2.3.1.15
   Dodecanoyl-ACP (n-C12:0ACP) + Glycerol 3-phosphate → acyl carrier protein + 1-acyl-sn-glycerol 3-phosphate(2-)  (cytosol)
   Genes: 525341.3.peg.1659 and 525341.3.peg.823

30. 1-tetradecanoyl-sn-glycerol 3-phosphate O-acyltransferase (n-C12:0), EC 2.3.1.51
   Dodecanoyl-ACP (n-C12:0ACP) + 1-acyl-sn-glycerol 3-phosphate(2-) → acyl carrier protein + 1,2-didodecanoyl-sn-glycerol 3-phosphate  (cytosol)
   Genes: 525341.3.peg.979

31. CDP-diacylglycerol synthetase (n-C12:0), EC 2.7.7.41
   H+ + CTP + 1,2-didodecanoyl-sn-glycerol 3-phosphate → Diphosphate + CDP-1,2-didodecanoylglycerol  (cytosol)
   Genes: 525341.3.peg.970

32. Phosphatidylglycerol synthase (n-C12:0), EC 2.7.8.5
   CDP-1,2-didodecanoylglycerol + Glycerol 3-phosphate → H+ + CMP + Phosphatidylglycerophosphate (didodecanoyl, n-C12:0)  (cytosol)
   Genes: 525341.3.peg.1512

33. phosphatidylglycerol phosphate phosphatase (n-C14:0), EC 3.1.3.27
   H2O + Phosphatidylglycerophosphate (didodecanoyl, n-C12:0) → phosphate + Phosphatidylglycerol (didodecanoyl, n-C12:0)  (cytosol)
   Genes: 525341.3.peg.1125

34. Lysophospholipase L1 (2-acylglycerophosphotidate, n-C12:0)
   H2O + 1-acyl-sn-glycerol 3-phosphate(2-) → H+ + laurate + Glycerol 3-phosphate  (cytosol)
   Genes: 525341.3.peg.100

35. glycerol-3-phosphate acyltransferase (C14:0), EC 2.3.1.15
   Myristoyl-ACP (n-C14:0ACP) + Glycerol 3-phosphate → acyl carrier protein + 1-tetradecanoyl-sn-glycerol 3-phosphate  (cytosol)
   Genes: 525341.3.peg.1659 and 525341.3.peg.823

36. 1-tetradecanoyl-sn-glycerol 3-phosphate O-acyltransferase (n-C14:0), EC 2.3.1.51
   Myristoyl-ACP (n-C14:0ACP) + 1-tetradecanoyl-sn-glycerol 3-phosphate → acyl carrier protein + 1,2-ditetradecanoyl-sn-glycerol 3-phosphate  (cytosol)
   Genes: 525341.3.peg.979

37. Lysophospholipase L1 (2-acylglycerophosphotidate, n-C14:0)
   H2O + 1-tetradecanoyl-sn-glycerol 3-phosphate → H+ + Glycerol 3-phosphate + tetradecanoate (n-C14:0)  (cytosol)
   Genes: 525341.3.peg.100

38. glycerol-3-phosphate acyltransferase (C14:1), EC 2.3.1.15
   cis-tetradec-7-enoyl-[acyl-carrier protein] (n-C14:1) + Glycerol 3-phosphate → acyl carrier protein + 1-tetradec-7-enoyl-sn-glycerol 3-phosphate  (cytosol)
   Genes: 525341.3.peg.1659 and 525341.3.peg.823

39. 1-tetradec-7-enoyl-sn-glycerol 3-phosphate O-acyltransferase (n-C14:1), EC 2.3.1.51
   1-tetradec-7-enoyl-sn-glycerol 3-phosphate + cis-tetradec-7-enoyl-[acyl-carrier protein] (n-C14:1) → acyl carrier protein + 1,2-ditetradec-7-enoyl-sn-glycerol 3-phosphate  (cytosol)
   Genes: 525341.3.peg.979

40. CDP-diacylglycerol synthetase (n-C14:1), EC 2.7.7.41
   H+ + CTP + 1,2-ditetradec-7-enoyl-sn-glycerol 3-phosphate → Diphosphate + CDP-1,2-ditetradec-7-enoylglycerol  (cytosol)
   Genes: 525341.3.peg.970

41. Phosphatidylglycerol synthase (n-C14:1)
   CDP-1,2-ditetradec-7-enoylglycerol + Glycerol 3-phosphate → H+ + CMP + Phosphatidylglycerophosphate (ditetradec-7-enoyl, n-C14:1)  (cytosol)
   Genes: 525341.3.peg.1512

42. phosphatidylglycerol phosphate phosphatase (n-C14:1)
   H2O + Phosphatidylglycerophosphate (ditetradec-7-enoyl, n-C14:1) → phosphate + Phosphatidylglycerol (ditetradec-7-enoyl, n-C14:1)  (cytosol)
   Genes: 525341.3.peg.1125

43. Lysophospholipase L1 (2-acylglycerophosphotidate, n-C14:1)
   H2O + 1-tetradec-7-enoyl-sn-glycerol 3-phosphate → H+ + Glycerol 3-phosphate + tetradecenoate (n-C14:1)  (cytosol)
   Genes: 525341.3.peg.100

44. glycerol-3-phosphate acyltransferase (C16:0), EC 2.3.1.15
   Palmitoyl-ACP (n-C16:0ACP) + Glycerol 3-phosphate → acyl carrier protein + 1-hexadecanoyl-sn-glycerol 3-phosphate  (cytosol)
   Genes: 525341.3.peg.1659 and 525341.3.peg.823

45. palmitoyl-1-acylglycerol-3-phosphate O-acyltransferase
   Palmitoyl-CoA (n-C16:0CoA) + 1-hexadecanoyl-sn-glycerol 3-phosphate → CoA + 1,2-dihexadecanoyl-sn-glycerol 3-phosphate  (cytosol)
   Genes: 525341.3.peg.979

46. CDP-diacylglycerol synthetase (n-C16:0), EC 2.7.7.41
   H+ + 1,2-dihexadecanoyl-sn-glycerol 3-phosphate + CTP → Diphosphate + CDP-1,2-dihexadecanoylglycerol  (cytosol)
   Genes: 525341.3.peg.970

47. Phosphatidylglycerol synthase (n-C16:0), EC 2.7.8.5
   CDP-1,2-dihexadecanoylglycerol + Glycerol 3-phosphate → H+ + CMP + Phosphatidylglycerophosphate (dihexadecanoyl, n-C16:0)  (cytosol)
   Genes: 525341.3.peg.1512

48. phosphatidylglycerol phosphate phosphatase (n-C16:0), EC 3.1.3.27
   H2O + Phosphatidylglycerophosphate (dihexadecanoyl, n-C16:0) → phosphate + Phosphatidylglycerol (dihexadecanoyl, n-C16:0)  (cytosol)
   Genes: 525341.3.peg.1125

49. 1-hexadecanoyl-sn-glycerol 3-phosphate O-acyltransferase (n-C16:0), EC 2.3.1.51
   Palmitoyl-ACP (n-C16:0ACP) + 1-hexadecanoyl-sn-glycerol 3-phosphate → acyl carrier protein + 1,2-dihexadecanoyl-sn-glycerol 3-phosphate  (cytosol)
   Genes: 525341.3.peg.979

50. Lysophospholipase L1 (2-acylglycerophosphotidate, n-C16:0)
   H2O + 1-hexadecanoyl-sn-glycerol 3-phosphate → H+ + Glycerol 3-phosphate + Hexadecanoate (n-C16:0)  (cytosol)
   Genes: 525341.3.peg.100

51. glycerol-3-phosphate acyltransferase (C16:1), EC 2.3.1.15
   cis-hexadec-9-enoyl-[acyl-carrier protein] (n-C16:1) + Glycerol 3-phosphate → acyl carrier protein + 1-hexadec-9-enoyl-sn-glycerol 3-phosphate  (cytosol)
   Genes: 525341.3.peg.1659 and 525341.3.peg.823

52. 1-hexadec-7-enoyl-sn-glycerol 3-phosphate O-acyltransferase (n-C16:1), EC 2.3.1.51
   1-hexadec-9-enoyl-sn-glycerol 3-phosphate + cis-hexadec-9-enoyl-[acyl-carrier protein] (n-C16:1) → acyl carrier protein + 1,2-dihexadec-9-enoyl-sn-glycerol 3-phosphate  (cytosol)
   Genes: 525341.3.peg.979

53. CDP-diacylglycerol synthetase (n-C16:1), EC 2.7.7.41
   H+ + CTP + 1,2-dihexadec-9-enoyl-sn-glycerol 3-phosphate → Diphosphate + CDP-1,2-dihexadec-9-enoylglycerol  (cytosol)
   Genes: 525341.3.peg.970

54. Phosphatidylglycerol synthase (n-C16:1), EC 2.7.8.5
   CDP-1,2-dihexadec-9-enoylglycerol + Glycerol 3-phosphate → H+ + CMP + Phosphatidylglycerophosphate (dihexadec-9-enoyl, n-C16:1)  (cytosol)
   Genes: 525341.3.peg.1512

55. phosphatidylglycerol phosphate phosphatase (n-C16:1), EC 3.1.3.27
   H2O + Phosphatidylglycerophosphate (dihexadec-9-enoyl, n-C16:1) → phosphate + Phosphatidylglycerol (dihexadec-9-enoyl, n-C16:1)  (cytosol)
   Genes: 525341.3.peg.1125

56. Lysophospholipase L1 (2-acylglycerophosphotidate, n-C16:1)
   H2O + 1-hexadec-9-enoyl-sn-glycerol 3-phosphate → H+ + Glycerol 3-phosphate + Hexadecenoate (n-C16:1)  (cytosol)
   Genes: 525341.3.peg.100

57. glycerol-3-phosphate acyltransferase (C18:0), EC 2.3.1.15
   Octadecanoyl-ACP (n-C18:0ACP) + Glycerol 3-phosphate → acyl carrier protein + 1-octadecanoyl-sn-glycerol 3-phosphate  (cytosol)
   Genes: 525341.3.peg.1659 and 525341.3.peg.823

58. stearoyl-1-acylglycerol-3-phosphate O-acyltransferase
   Stearoyl-CoA (n-C18:0CoA) + 1-octadecanoyl-sn-glycerol 3-phosphate → CoA + 1,2-dioctadecanoyl-sn-glycerol 3-phosphate  (cytosol)
   Genes: 525341.3.peg.979

59. CDP-diacylglycerol synthetase (n-C18:0), EC 2.7.7.41
   H+ + 1,2-dioctadecanoyl-sn-glycerol 3-phosphate + CTP → Diphosphate + CDP-1,2-dioctadecanoylglycerol  (cytosol)
   Genes: 525341.3.peg.970

60. Phosphatidylglycerol synthase (n-C18:0), EC 2.7.8.5
   CDP-1,2-dioctadecanoylglycerol + Glycerol 3-phosphate → H+ + CMP + Phosphatidylglycerophosphate (dioctadecanoyl, n-C18:0)  (cytosol)
   Genes: 525341.3.peg.1512

61. phosphatidylglycerol phosphate phosphatase (n-C18:0), EC 3.1.3.27
   H2O + Phosphatidylglycerophosphate (dioctadecanoyl, n-C18:0) → phosphate + Phosphatidylglycerol (dioctadecanoyl, n-C18:0)  (cytosol)
   Genes: 525341.3.peg.1125

62. 1-octadecanoyl-sn-glycerol 3-phosphate O-acyltransferase (n-C18:0), EC 2.3.1.51
   1-octadecanoyl-sn-glycerol 3-phosphate + Octadecanoyl-ACP (n-C18:0ACP) → acyl carrier protein + 1,2-dioctadecanoyl-sn-glycerol 3-phosphate  (cytosol)
   Genes: 525341.3.peg.979

63. Lysophospholipase L1 (2-acylglycerophosphotidate, n-C18:0)
   H2O + 1-octadecanoyl-sn-glycerol 3-phosphate → H+ + Glycerol 3-phosphate + octadecanoate (n-C18:0)  (cytosol)
   Genes: 525341.3.peg.100

64. glycerol-3-phosphate acyltransferase (C18:1), EC 2.3.1.15
   cis-octadec-11-enoyl-[acyl-carrier protein] (n-C18:1) + Glycerol 3-phosphate → acyl carrier protein + 1-octadec-11-enoyl-sn-glycerol 3-phosphate  (cytosol)
   Genes: 525341.3.peg.1659 and 525341.3.peg.823

65. 1-octadec-7-enoyl-sn-glycerol 3-phosphate O-acyltransferase (n-C18:1), EC 2.3.1.51
   1-octadec-11-enoyl-sn-glycerol 3-phosphate + cis-octadec-11-enoyl-[acyl-carrier protein] (n-C18:1) → acyl carrier protein + 1,2-dioctadec-11-enoyl-sn-glycerol 3-phosphate  (cytosol)
   Genes: 525341.3.peg.979

66. CDP-diacylglycerol synthetase (n-C18:1), EC 2.7.7.41
   H+ + CTP + 1,2-dioctadec-11-enoyl-sn-glycerol 3-phosphate → Diphosphate + CDP-1,2-dioctadec-11-enoylglycerol  (cytosol)
   Genes: 525341.3.peg.970

67. Phosphatidylglycerol synthase (n-C18:1), EC 2.7.8.5
   CDP-1,2-dioctadec-11-enoylglycerol + Glycerol 3-phosphate → H+ + CMP + Phosphatidylglycerophosphate (dioctadec-11-enoyl, n-C18:1)  (cytosol)
   Genes: 525341.3.peg.1512

68. phosphatidylglycerol phosphate phosphatase (n-C18:1), EC 3.1.3.27
   H2O + Phosphatidylglycerophosphate (dioctadec-11-enoyl, n-C18:1) → phosphate + Phosphatidylglycerol (dioctadec-11-enoyl, n-C18:1)  (cytosol)
   Genes: 525341.3.peg.1125

69. Lysophospholipase L1 (2-acylglycerophosphotidate, n-C18:1)
   H2O + 1-octadec-11-enoyl-sn-glycerol 3-phosphate → H+ + Glycerol 3-phosphate + octadecenoate (n-C18:1)  (cytosol)
   Genes: 525341.3.peg.100

70. anteisopentadecanoyl-glycerol-3-phosphate O-acyltransferase
   H+ + fa4coa,Anteiso-C15:0 CoA Anteisopentadecanoyl-CoA + Glycerol 3-phosphate → CoA + 1-anteisopentadecanoyl-sn-glycerol 3-phosphate (12-methyl-tetradecanoyl, anteiso-C15)  (cytosol)
   Genes: 525341.3.peg.1659 and 525341.3.peg.823

71. anteisopentadecanoyl-1-acylglycerol-3-phosphate O-acyltransferase
   1-anteisopentadecanoyl-sn-glycerol 3-phosphate (12-methyl-tetradecanoyl, anteiso-C15) + fa4coa,Anteiso-C15:0 CoA Anteisopentadecanoyl-CoA → H+ + CoA + 1,2-dianteisopentadecanoyl-sn-glycerol 3-phosphate (12-methyl-tetradecanoyl, anteiso-C15)  (cytosol)
   Genes: 525341.3.peg.979

72. anteisopentadecanoyl-phosphatidate cytidylyltransferase
   H+ + 1,2-dianteisopentadecanoyl-sn-glycerol 3-phosphate (12-methyl-tetradecanoyl, anteiso-C15) + CTP → Diphosphate + CDP-1,2-dianteisopentadecanoylglycerol (12-methyl-tetradecanoyl, anteiso-C15)  (cytosol)
   Genes: 525341.3.peg.970

73. anteisopentadecanoyl-CDPdiacylglycerolsn-glycerol-3-phosphate 3-phosphatidyltransferase
   CDP-1,2-dianteisopentadecanoylglycerol (12-methyl-tetradecanoyl, anteiso-C15) + Glycerol 3-phosphate → H+ + CMP + Phosphatidylglycerophosphate (12-methyl-tetradecanoyl, anteiso-C15)  (cytosol)
   Genes: 525341.3.peg.1512

74. anteisopentadecanoyl-Phosphatidylglycerophosphate phosphohydrolase
   H2O + Phosphatidylglycerophosphate (12-methyl-tetradecanoyl, anteiso-C15) → phosphate + Phosphatidylglycerol (12-methyl-tetradecanoyl, anteiso-C15)  (cytosol)
   Genes: 525341.3.peg.1125

75. anteisoheptadecanoyl-glycerol-3-phosphate O-acyltransferase
   fa12coa,Anteiso-C17:0 CoA Anteisoheptadecanoyl-CoA + Glycerol 3-phosphate → CoA + 1-anteisoheptadecanoyl-sn-glycerol 3-phosphate (14-methyl-hexadecanoyl, anteiso-C17)  (cytosol)
   Genes: 525341.3.peg.1659 and 525341.3.peg.823

76. anteisoheptadecanoyl-1-acylglycerol-3-phosphate O-acyltransferase
   1-anteisoheptadecanoyl-sn-glycerol 3-phosphate (14-methyl-hexadecanoyl, anteiso-C17) + fa12coa,Anteiso-C17:0 CoA Anteisoheptadecanoyl-CoA → CoA + 1,2-dianteisoheptadecanoyl-sn-glycerol 3-phosphate (14-methyl-hexadecanoyl, anteiso-C17)  (cytosol)
   Genes: 525341.3.peg.979

77. anteisoheptadecanoyl-phosphatidate cytidylyltransferase
   H+ + 1,2-dianteisoheptadecanoyl-sn-glycerol 3-phosphate (14-methyl-hexadecanoyl, anteiso-C17) + CTP → Diphosphate + CDP-1,2-dianteisoheptadecanoylglycerol (14-methyl-hexadecanoyl, anteiso-C17)  (cytosol)
   Genes: 525341.3.peg.970

78. anteisoheptadecanoyl-CDPdiacylglycerolsn-glycerol-3-phosphate 3-phosphatidyltransferase
   CDP-1,2-dianteisoheptadecanoylglycerol (14-methyl-hexadecanoyl, anteiso-C17) + Glycerol 3-phosphate → H+ + CMP + Phosphatidylglycerophosphate (14-methyl-hexadecanoyl, anteiso-C17)  (cytosol)
   Genes: 525341.3.peg.1512

79. anteisoheptadecanoyl-Phosphatidylglycerophosphate phosphohydrolase
   H2O + Phosphatidylglycerophosphate (14-methyl-hexadecanoyl, anteiso-C17) → phosphate + Phosphatidylglycerol (14-methyl-hexadecanoyl, anteiso-C17)  (cytosol)
   Genes: 525341.3.peg.1125

80. isotetradecanoyl-glycerol-3-phosphate O-acyltransferase
   H+ + fa1coa,Iso-C14:0 CoA Isotetradecanoyl-CoA + Glycerol 3-phosphate → CoA + 1-isotetradecanoyl-sn-glycerol 3-phosphate (12-methyl-tridecanoyl, iso-C14)  (cytosol)
   Genes: 525341.3.peg.1659 and 525341.3.peg.823

81. isotetradecanoyl-1-acylglycerol-3-phosphate O-acyltransferase
   fa1coa,Iso-C14:0 CoA Isotetradecanoyl-CoA + 1-isotetradecanoyl-sn-glycerol 3-phosphate (12-methyl-tridecanoyl, iso-C14) → H+ + CoA + 1,2-diisotetradecanoyl-sn-glycerol 3-phosphate (12-methyl-tridecanoyl, iso-C14)  (cytosol)
   Genes: 525341.3.peg.979

82. isotetradecanoyl-phosphatidate cytidylyltransferase
   H+ + 1,2-diisotetradecanoyl-sn-glycerol 3-phosphate (12-methyl-tridecanoyl, iso-C14) + CTP → Diphosphate + CDP-1,2-diisotetradecanoylglycerol (12-methyl-tridecanoyl, iso-C14)  (cytosol)
   Genes: 525341.3.peg.970

83. isotetradecanoyl-CDPdiacylglycerolsn-glycerol-3-phosphate 3-phosphatidyltransferase
   CDP-1,2-diisotetradecanoylglycerol (12-methyl-tridecanoyl, iso-C14) + Glycerol 3-phosphate → H+ + CMP + Phosphatidylglycerophosphate (12-methyltridecanoyl, iso-C14)  (cytosol)
   Genes: 525341.3.peg.1512

84. isotetradecanoyl-Phosphatidylglycerophosphate phosphohydrolase
   H2O + Phosphatidylglycerophosphate (12-methyltridecanoyl, iso-C14) → phosphate + Phosphatidylglycerol (12-methyltridecanoyl, iso-C14)  (cytosol)
   Genes: 525341.3.peg.1125

85. isopentadecanoyl-glycerol-3-phosphate O-acyltransferase
   H+ + fa3coa,Iso-C15:0 CoA Isopentadecanoyl-CoA + Glycerol 3-phosphate → CoA + 1-isopentadecanoyl-sn-glycerol 3-phosphate (13-methyl-tetradecanoyl, iso-C15)  (cytosol)
   Genes: 525341.3.peg.1659 and 525341.3.peg.823

86. isopentadecanoyl-1-acylglycerol-3-phosphate O-acyltransferase
   fa3coa,Iso-C15:0 CoA Isopentadecanoyl-CoA + 1-isopentadecanoyl-sn-glycerol 3-phosphate (13-methyl-tetradecanoyl, iso-C15) → H+ + CoA + 1,2-diisopentadecanoyl-sn-glycerol 3-phosphate (13-methyl-tetradecanoyl, iso-C15)  (cytosol)
   Genes: 525341.3.peg.979

87. isopentadecanoyl-phosphatidate cytidylyltransferase
   H+ + 1,2-diisopentadecanoyl-sn-glycerol 3-phosphate (13-methyl-tetradecanoyl, iso-C15) + CTP → Diphosphate + CDP-1,2-diisopentadecanoylglycerol (13-methyl-tetradecanoyl, iso-C15)  (cytosol)
   Genes: 525341.3.peg.970

88. isopentadecanoyl-CDPdiacylglycerolsn-glycerol-3-phosphate 3-phosphatidyltransferase
   CDP-1,2-diisopentadecanoylglycerol (13-methyl-tetradecanoyl, iso-C15) + Glycerol 3-phosphate → H+ + CMP + Phosphatidylglycerophosphate (13-methyltetradecanoyl, iso-C15)  (cytosol)
   Genes: 525341.3.peg.1512

89. isopentadecanoyl-Phosphatidylglycerophosphate phosphohydrolase
   H2O + Phosphatidylglycerophosphate (13-methyltetradecanoyl, iso-C15) → phosphate + Phosphatidylglycerol (13-methyltetradecanoyl, iso-C15)  (cytosol)
   Genes: 525341.3.peg.1125

90. isohexadecanoyl-glycerol-3-phosphate O-acyltransferase
   H+ + fa6coa,Iso-C16:0 CoA Isohexadecanoyl-CoA + Glycerol 3-phosphate → CoA + 1-isohexadecanoyl-sn-glycerol 3-phosphate (14-methyl-pentadecanoyl, iso-C16)  (cytosol)
   Genes: 525341.3.peg.1659 and 525341.3.peg.823

91. isohexadecanoyl-1-acylglycerol-3-phosphate O-acyltransferase
   fa6coa,Iso-C16:0 CoA Isohexadecanoyl-CoA + 1-isohexadecanoyl-sn-glycerol 3-phosphate (14-methyl-pentadecanoyl, iso-C16) → H+ + CoA + 1,2-diisohexadecanoyl-sn-glycerol 3-phosphate (14-methyl-pentadecanoyl, iso-C16)  (cytosol)
   Genes: 525341.3.peg.979

92. isohexadecanoyl-phosphatidate cytidylyltransferase
   H+ + 1,2-diisohexadecanoyl-sn-glycerol 3-phosphate (14-methyl-pentadecanoyl, iso-C16) + CTP → Diphosphate + CDP-1,2-diisohexadecanoylglycerol (14-methyl-pentadecanoyl, iso-C16)  (cytosol)
   Genes: 525341.3.peg.970

93. isohexadecanoyl-CDPdiacylglycerolsn-glycerol-3-phosphate 3-phosphatidyltransferase
   CDP-1,2-diisohexadecanoylglycerol (14-methyl-pentadecanoyl, iso-C16) + Glycerol 3-phosphate → H+ + CMP + Phosphatidylglycerophosphate (14-methylpentadecanoyl, iso-C16)  (cytosol)
   Genes: 525341.3.peg.1512

94. isohexadecanoyl-Phosphatidylglycerophosphate phosphohydrolase
   H2O + Phosphatidylglycerophosphate (14-methylpentadecanoyl, iso-C16) → phosphate + Phosphatidylglycerol (14-methylpentadecanoyl, iso-C16)  (cytosol)
   Genes: 525341.3.peg.1125

95. isoheptadecanoyl-glycerol-3-phosphate O-acyltransferase
   fa11coa, Iso-C17:0 CoA Isoheptadecanoyl-CoA + Glycerol 3-phosphate → CoA + 1-isoheptadecanoyl-sn-glycerol 3-phosphate (15-methyl-hexadecanoyl, iso-C17)  (cytosol)
   Genes: 525341.3.peg.1659 and 525341.3.peg.823

96. isoheptadecanoyl-1-acylglycerol-3-phosphate O-acyltransferase
   fa11coa, Iso-C17:0 CoA Isoheptadecanoyl-CoA + 1-isoheptadecanoyl-sn-glycerol 3-phosphate (15-methyl-hexadecanoyl, iso-C17) → CoA + 1,2-diisoheptadecanoyl-sn-glycerol 3-phosphate (15-methyl-hexadecanoyl, iso-C17)  (cytosol)
   Genes: 525341.3.peg.979

97. isoheptadecanoyl-phosphatidate cytidylyltransferase
   H+ + 1,2-diisoheptadecanoyl-sn-glycerol 3-phosphate (15-methyl-hexadecanoyl, iso-C17) + CTP → Diphosphate + CDP-1,2-diisoheptadecanoylglycerol (15-methyl-hexadecanoyl, iso-C17)  (cytosol)
   Genes: 525341.3.peg.970

98. isoheptadecanoyl-CDPdiacylglycerolsn-glycerol-3-phosphate 3-phosphatidyltransferase
   CDP-1,2-diisoheptadecanoylglycerol (15-methyl-hexadecanoyl, iso-C17) + Glycerol 3-phosphate → H+ + CMP + Phosphatidylglycerophosphate (15-methyl-hexadecanoyl, iso-C17)  (cytosol)
   Genes: 525341.3.peg.1512

99. isoheptadecanoyl-Phosphatidylglycerophosphate phosphohydrolase
   H2O + Phosphatidylglycerophosphate (15-methyl-hexadecanoyl, iso-C17) → phosphate + Phosphatidylglycerol (15-methyl-hexadecanoyl, iso-C17)  (cytosol)
   Genes: 525341.3.peg.1125

100. glycerol-3-phosphate dehydrogenase (NAD), EC 1.1.1.8, 1.1.1.94
   NAD+ + Glycerol 3-phosphate ⇌ H+ + NADH + Dihydroxyacetone phosphate  (cytosol)
   Genes: 525341.3.peg.526

101. alkaline phosphatase, EC 3.1.3, 3.1.3.1, 3.1.3.2
   H2O + Dihydroxyacetone phosphate → phosphate + glycerone  (cytosol)
   Genes: 525341.3.peg.7

102. glycerol-3-phosphate dehydrogenase (NADP), EC 1.1.1.94
   NADP+ + Glycerol 3-phosphate ⇌ H+ + NADPH + Dihydroxyacetone phosphate  (cytosol)
   Genes: 525341.3.peg.526

103. apolipoprotein N acyl transferase
   H2O + Acetyl-CoA + 2,3,4,5-Tetrahydrodipicolinate ⇌ CoA + N Acetyl L 2 amino 6 oxopimelate  (cytosol)
   Genes: 525341.3.peg.1399

104. diacylglycerol kinase (n-C12:0)
   ATP + 1,2-Diacyl-sn-glycerol (didodecanoyl, n-C12:0) → H+ + ADP + 1,2-didodecanoyl-sn-glycerol 3-phosphate  (cytosol)
   Genes: 525341.3.peg.926

105. diacylglycerol kinase (n-C14:0)
   ATP + 1,2-Diacyl-sn-glycerol (ditetradecanoyl, n-C14:0) → H+ + ADP + 1,2-ditetradecanoyl-sn-glycerol 3-phosphate  (cytosol)
   Genes: 525341.3.peg.926

106. diacylglycerol kinase (n-C14:1)
   ATP + 1,2-Diacyl-sn-glycerol (ditetradec-7-enoyl, n-C14:1) → H+ + ADP + 1,2-ditetradec-7-enoyl-sn-glycerol 3-phosphate  (cytosol)
   Genes: 525341.3.peg.926

107. diacylglycerol kinase (n-C16:0), EC 2.7.1.107
   ATP + 1,2-Diacyl-sn-glycerol (dihexadecanoyl, n-C16:0) → H+ + ADP + 1,2-dihexadecanoyl-sn-glycerol 3-phosphate  (cytosol)
   Genes: 525341.3.peg.926

108. diacylglycerol kinase (n-C16:1)
   ATP + 1,2-Diacyl-sn-glycerol (dihexadec-9-enoyl, n-C16:1) → H+ + ADP + 1,2-dihexadec-9-enoyl-sn-glycerol 3-phosphate  (cytosol)
   Genes: 525341.3.peg.926

109. diacylglycerol kinase (n-C18:0)
   ATP + 1,2-Diacyl-sn-glycerol (dioctadecanoyl, n-C18:0) → H+ + ADP + 1,2-dioctadecanoyl-sn-glycerol 3-phosphate  (cytosol)
   Genes: 525341.3.peg.926

110. diacylglycerol kinase (n-C18:1)
   ATP + 1,2-Diacyl-sn-glycerol (dioctadec-11-enoyl, n-C18:1) → H+ + ADP + 1,2-dioctadec-11-enoyl-sn-glycerol 3-phosphate  (cytosol)
   Genes: 525341.3.peg.926

111. Glycerophosphodiester phosphodiesterase (Glycerophosphocholine), EC 3.1.4.2, 3.1.4.46
   H2O + sn-Glycero-3-phosphocholine → H+ + Glycerol 3-phosphate + Choline  (cytosol)
   Genes: 525341.3.peg.271

112. anteisoheptadecanoyl-Diacylglycerol kinase
   ATP + 1,2-Dianteisoheptadecanoyl-sn-glycerol → H+ + ADP + 1,2-dianteisoheptadecanoyl-sn-glycerol 3-phosphate (14-methyl-hexadecanoyl, anteiso-C17)  (cytosol)
   Genes: 525341.3.peg.926

113. anteisopentadecanoyl-Diacylglycerol kinase
   ATP + 1,2-Dianteisopentadecanoyl-sn-glycerol → H+ + ADP + 1,2-dianteisopentadecanoyl-sn-glycerol 3-phosphate (12-methyl-tetradecanoyl, anteiso-C15)  (cytosol)
   Genes: 525341.3.peg.926

114. isoheptadecanoyl-Diacylglycerol kinase
   ATP + 1,2-Diisoheptadecanoyl-sn-glycerol → H+ + ADP + 1,2-diisoheptadecanoyl-sn-glycerol 3-phosphate (15-methyl-hexadecanoyl, iso-C17)  (cytosol)
   Genes: 525341.3.peg.926

115. isohexadecanoyl-Diacylglycerol kinase
   ATP + 1,2-Diisohexadecanoyl-sn-glycerol → H+ + ADP + 1,2-diisohexadecanoyl-sn-glycerol 3-phosphate (14-methyl-pentadecanoyl, iso-C16)  (cytosol)
   Genes: 525341.3.peg.926

116. isopentadecanoyl-Diacylglycerol kinase
   ATP + 1,2-Diisopentadecanoyl-sn-glycerol → H+ + ADP + 1,2-diisopentadecanoyl-sn-glycerol 3-phosphate (13-methyl-tetradecanoyl, iso-C15)  (cytosol)
   Genes: 525341.3.peg.926

117. isotetradecanoyl-Diacylglycerol kinase
   ATP + 1,2-Diisotetradecanoyl-sn-glycerol → H+ + ADP + 1,2-diisotetradecanoyl-sn-glycerol 3-phosphate (12-methyl-tridecanoyl, iso-C14)  (cytosol)
   Genes: 525341.3.peg.926

118. Lysophospholipase L1 (2-acylglycerophosphoethanolamine, n-C12:0)
   H2O + 1-Acyl-sn-glycero-3-phosphoethanolamine (n-C12:0) → H+ + laurate + sn-Glycero-3-phosphoethanolamine  (cytosol)
   Genes: 525341.3.peg.100

119. Glycerophosphodiester phosphodiesterase (Glycerophosphoethanolamine), EC 3.1.4.2, 3.1.4.46
   H2O + sn-Glycero-3-phosphoethanolamine → H+ + Glycerol 3-phosphate + Ethanolamine  (cytosol)
   Genes: 525341.3.peg.271

120. Lysophospholipase L1 (2-acylglycerophosphoethanolamine, n-C14:0)
   H2O + 1-Acyl-sn-glycero-3-phosphoethanolamine (n-C14:0) → H+ + sn-Glycero-3-phosphoethanolamine + tetradecanoate (n-C14:0)  (cytosol)
   Genes: 525341.3.peg.100

121. Lysophospholipase L1 (2-acylglycerophosphoethanolamine, n-C14:1)
   H2O + 1-Acyl-sn-glycero-3-phosphoethanolamine (n-C14:1) → H+ + sn-Glycero-3-phosphoethanolamine + tetradecenoate (n-C14:1)  (cytosol)
   Genes: 525341.3.peg.100

122. Lysophospholipase L1 (2-acylglycerophosphoethanolamine, n-C16:0)
   H2O + 1-Acyl-sn-glycero-3-phosphoethanolamine (n-C16:0) → H+ + sn-Glycero-3-phosphoethanolamine + Hexadecanoate (n-C16:0)  (cytosol)
   Genes: 525341.3.peg.100

123. Lysophospholipase L1 (2-acylglycerophosphoethanolamine, n-C16:1)
   H2O + 1-Acyl-sn-glycero-3-phosphoethanolamine (n-C16:1) → H+ + sn-Glycero-3-phosphoethanolamine + Hexadecenoate (n-C16:1)  (cytosol)
   Genes: 525341.3.peg.100

124. Lysophospholipase L1 (2-acylglycerophosphoethanolamine, n-C18:0)
   H2O + 1-Acyl-sn-glycero-3-phosphoethanolamine (n-C18:0) → H+ + sn-Glycero-3-phosphoethanolamine + octadecanoate (n-C18:0)  (cytosol)
   Genes: 525341.3.peg.100

125. Lysophospholipase L1 (2-acylglycerophosphoethanolamine, n-C18:1)
   H2O + 1-Acyl-sn-glycero-3-phosphoethanolamine (n-C18:1) → H+ + sn-Glycero-3-phosphoethanolamine + octadecenoate (n-C18:1)  (cytosol)
   Genes: 525341.3.peg.100

126. Lysophospholipase L1 (2-acylglycerophosphoglycerol, n-C12:0)
   H2O + 1-Acyl-sn-glycero-3-phosphoglycerol (n-C12:0) → H+ + laurate + Glycerophosphoglycerol  (cytosol)
   Genes: 525341.3.peg.100

127. Glycerophosphodiester phosphodiesterase (Glycerophosphoglycerol), EC 3.1.4.46
   H2O + Glycerophosphoglycerol → H+ + Glycerol + Glycerol 3-phosphate  (cytosol)
   Genes: 525341.3.peg.271

128. Lysophospholipase L1 (2-acylglycerophosphoglycerol, n-C14:0)
   H2O + 1-Acyl-sn-glycero-3-phosphoglycerol (n-C14:0) → H+ + Glycerophosphoglycerol + tetradecanoate (n-C14:0)  (cytosol)
   Genes: 525341.3.peg.100

129. Lysophospholipase L1 (2-acylglycerophosphoglycerol, n-C14:1)
   H2O + 1-Acyl-sn-glycero-3-phosphoglycerol (n-C14:1) → H+ + Glycerophosphoglycerol + tetradecenoate (n-C14:1)  (cytosol)
   Genes: 525341.3.peg.100

130. Lysophospholipase L1 (2-acylglycerophosphoglycerol, n-C16:0)
   H2O + 1-Acyl-sn-glycero-3-phosphoglycerol (n-C16:0) → H+ + Glycerophosphoglycerol + Hexadecanoate (n-C16:0)  (cytosol)
   Genes: 525341.3.peg.100

131. Lysophospholipase L1 (2-acylglycerophosphoglycerol, n-C16:1)
   H2O + 1-Acyl-sn-glycero-3-phosphoglycerol (n-C16:1) → H+ + Glycerophosphoglycerol + Hexadecenoate (n-C16:1)  (cytosol)
   Genes: 525341.3.peg.100

132. Lysophospholipase L1 (2-acylglycerophosphoglycerol, n-C18:0)
   H2O + 1-Acyl-sn-glycero-3-phosphoglycerol (n-C18:0) → H+ + Glycerophosphoglycerol + octadecanoate (n-C18:0)  (cytosol)
   Genes: 525341.3.peg.100

133. Lysophospholipase L1 (2-acylglycerophosphoglycerol, n-C18:1)
   H2O + 1-Acyl-sn-glycero-3-phosphoglycerol (n-C18:1) → H+ + Glycerophosphoglycerol + octadecenoate (n-C18:1)  (cytosol)
   Genes: 525341.3.peg.100

134. Lysophospholipase L2 (2-acylglycerophosphotidate, n-C12:0), EC 3.1.1.5
   H2O + 2-dodecanoyl-sn-glycerol 3-phosphate → 2 H+ + laurate + Glycerol 3-phosphate  (cytosol)
   Genes: 525341.3.peg.100

135. Lysophospholipase L2 (2-acylglycerophosphotidate, n-C14:0), EC 3.1.1.5
   H2O + 2-tetradecanoyl-sn-glycerol 3-phosphate → 2 H+ + Glycerol 3-phosphate + tetradecanoate (n-C14:0)  (cytosol)
   Genes: 525341.3.peg.100

136. Lysophospholipase L2 (2-acylglycerophosphotidate, n-C14:1), EC 3.1.1.5
   H2O + 2-tetradec-7-enoyl-sn-glycerol 3-phosphate → 2 H+ + Glycerol 3-phosphate + tetradecenoate (n-C14:1)  (cytosol)
   Genes: 525341.3.peg.100

137. Lysophospholipase L2 (2-acylglycerophosphotidate, n-C16:0), EC 3.1.1.5
   H2O + 2-hexadecanoyl-sn-glycerol 3-phosphate → 2 H+ + Glycerol 3-phosphate + Hexadecanoate (n-C16:0)  (cytosol)
   Genes: 525341.3.peg.100

138. Lysophospholipase L2 (2-acylglycerophosphotidate, n-C16:1)
   H2O + 2-hexadec-9-enoyl-sn-glycerol 3-phosphate → 2 H+ + Glycerol 3-phosphate + Hexadecenoate (n-C16:1)  (cytosol)
   Genes: 525341.3.peg.100

139. Lysophospholipase L2 (2-acylglycerophosphotidate, n-C18:0), EC 3.1.1.5
   H2O + 2-octadecanoyl-sn-glycerol 3-phosphate → 2 H+ + Glycerol 3-phosphate + octadecanoate (n-C18:0)  (cytosol)
   Genes: 525341.3.peg.100

140. Lysophospholipase L2 (2-acylglycerophosphotidate, n-C18:1)
   H2O + 2-octadec-11-enoyl-sn-glycerol 3-phosphate → 2 H+ + Glycerol 3-phosphate + octadecenoate (n-C18:1)  (cytosol)
   Genes: 525341.3.peg.100

141. Lysophospholipase L2 (2-acylglycerophosphoethanolamine, n-C12:0)
   H2O + 2-Acyl-sn-glycero-3-phosphoethanolamine (n-C12:0) → H+ + laurate + sn-Glycero-3-phosphoethanolamine  (cytosol)
   Genes: 525341.3.peg.100

142. Lysophospholipase L2 (2-acylglycerophosphoethanolamine, n-C14:0)
   H2O + 2-Acyl-sn-glycero-3-phosphoethanolamine (n-C14:0) → H+ + sn-Glycero-3-phosphoethanolamine + tetradecanoate (n-C14:0)  (cytosol)
   Genes: 525341.3.peg.100

143. Lysophospholipase L2 (2-acylglycerophosphoethanolamine, n-C14:1)
   H2O + 2-Acyl-sn-glycero-3-phosphoethanolamine (n-C14:1) → H+ + sn-Glycero-3-phosphoethanolamine + tetradecenoate (n-C14:1)  (cytosol)
   Genes: 525341.3.peg.100

144. Lysophospholipase L2 (2-acylglycerophosphoethanolamine, n-C16:0), EC 3.1.1.5
   H2O + 2-Acyl-sn-glycero-3-phosphoethanolamine (n-C16:0) → H+ + sn-Glycero-3-phosphoethanolamine + Hexadecanoate (n-C16:0)  (cytosol)
   Genes: 525341.3.peg.100

145. Lysophospholipase L2 (2-acylglycerophosphoethanolamine, n-C16:1)
   H2O + 2-Acyl-sn-glycero-3-phosphoethanolamine (n-C16:1) → H+ + sn-Glycero-3-phosphoethanolamine + Hexadecenoate (n-C16:1)  (cytosol)
   Genes: 525341.3.peg.100

146. Lysophospholipase L2 (2-acylglycerophosphoethanolamine, n-C18:0), EC 3.1.1.5
   H2O + 2-Acyl-sn-glycero-3-phosphoethanolamine (n-C18:0) → H+ + sn-Glycero-3-phosphoethanolamine + octadecanoate (n-C18:0)  (cytosol)
   Genes: 525341.3.peg.100

147. Lysophospholipase L2 (2-acylglycerophosphoethanolamine, n-C18:1)
   H2O + 2-Acyl-sn-glycero-3-phosphoethanolamine (n-C18:1) → H+ + sn-Glycero-3-phosphoethanolamine + octadecenoate (n-C18:1)  (cytosol)
   Genes: 525341.3.peg.100

148. Lysophospholipase L2 (2-acylglycerophosphoglycerol, n-C12:0)
   H2O + 2-Acyl-sn-glycero-3-phosphoglycerol (n-C12:0) → H+ + laurate + Glycerophosphoglycerol  (cytosol)
   Genes: 525341.3.peg.100

149. Lysophospholipase L2 (2-acylglycerophosphoglycerol, n-C14:0)
   H2O + 2-Acyl-sn-glycero-3-phosphoglycerol (n-C14:0) → H+ + Glycerophosphoglycerol + tetradecanoate (n-C14:0)  (cytosol)
   Genes: 525341.3.peg.100

150. Lysophospholipase L2 (2-acylglycerophosphoglycerol, n-C14:1)
   H2O + 2-Acyl-sn-glycero-3-phosphoglycerol (n-C14:1) → H+ + Glycerophosphoglycerol + tetradecenoate (n-C14:1)  (cytosol)
   Genes: 525341.3.peg.100

151. Lysophospholipase L2 (2-acylglycerophosphoglycerol, n-C16:0)
   H2O + 2-Acyl-sn-glycero-3-phosphoglycerol (n-C16:0) → H+ + Glycerophosphoglycerol + Hexadecanoate (n-C16:0)  (cytosol)
   Genes: 525341.3.peg.100

152. Lysophospholipase L2 (2-acylglycerophosphoglycerol, n-C16:1)
   H2O + 2-Acyl-sn-glycero-3-phosphoglycerol (n-C16:1) → H+ + Glycerophosphoglycerol + Hexadecenoate (n-C16:1)  (cytosol)
   Genes: 525341.3.peg.100

153. Lysophospholipase L2 (2-acylglycerophosphoglycerol, n-C18:0)
   H2O + 2-Acyl-sn-glycero-3-phosphoglycerol (n-C18:0) → H+ + Glycerophosphoglycerol + octadecanoate (n-C18:0)  (cytosol)
   Genes: 525341.3.peg.100

154. Lysophospholipase L2 (2-acylglycerophosphoglycerol, n-C18:1)
   H2O + 2-Acyl-sn-glycero-3-phosphoglycerol (n-C18:1) → H+ + Glycerophosphoglycerol + octadecenoate (n-C18:1)  (cytosol)
   Genes: 525341.3.peg.100

Subsystem: Glycerophospholipid metabolism